Pathway: RNA degradation - Methylobacterium sp. XJLW
KEGG pathway metx03018
Organism: Methylobacterium sp. XJLW (Prokaryotes > Bacteria > Alphaproteobacteria > Methylobacterium)
The steps and any description are KEGG's general ones. This genome's genes are matched to them by orthology.
Only part of this genome's gene assignments is listed here.
Class: Genetic Information Processing > Folding, sorting and degradation

The correct processing, quality control and turnover of cellular RNA molecules are critical to many aspects in the expression of genetic information. In eukaryotes, two major pathways of mRNA decay exist and both pathways are initiated by poly(A) shortening of the mRNA. In the 5' to 3' pathway, this is followed by decapping which then permits the 5' to 3' exonucleolytic degradation of transcripts. In the 3' to 5' pathway, the exosome, a large multisubunit complex, plays a key role. The exosome exists in archaeal cells, too. In bacteria, endoribonuclease E, a key enzyme involved in RNA decay and processing, organizes a protein complex called degradosome. RNase E or R interacts with the phosphate-dependent exoribonuclease polynucleotide phosphorylase, DEAD-box helicases, and additional factors in the RNA-degrading complex.

Genes
  A3862_11850: molecular chaperone DnaK [K04043]
  A3862_12400: RNA helicase [K11927; EC 5.6.2.7]
